L-sorbose degradation in an organism or community that the file does not name
Subsystem of GCA_036503815.1 (dienerlab/2026_strain_course), a genome-scale metabolic model of an organism or community that the file does not name. It holds 3 reactions and 3 genes.

1. rxn02313, EC 1.1.1.-
   H+ + NADPH + L-Sorbose 1P <-> NADP + Sorbitol 6-phosphate  (cytosol)
   Genes: AP027764_1_836

2. D-sorbitol-6-phosphate:NAD 2-oxidoreductase, EC 1.1.1.140
   NAD + Sorbitol 6-phosphate <-> H+ + NADH + D-fructose-6-phosphate  (cytosol)
   Genes: AP027764_1_1086

3. D-Mannitol-1-phosphate:NAD+ 5-oxidoreductase, EC 1.1.1.17
   NAD + D-mannitol-1-phosphate <-> H+ + NADH + 6-O-phosphonato-beta-D-fructofuranose  (cytosol)
   Genes: AP027764_1_1086 or AP027764_1_123 or AP027764_1_836

Genes: AP027764_1_836, AP027764_1_1086, AP027764_1_123